948102.3 (emmamglass/ProbioticsAndWomensHealth): Retinol metabolism
Organism: Mycobacteroides franklinii
3 reactions and 15 genes.
The model file names no subsystems; reactions are grouped by the subsystem or pathway that their identifiers have in BiGG, VMH, KEGG or MetaCyc, so a group may be only a fragment of its pathway.
Identifiers like mad:HP15_3924 are KEGG genes, often of other species, which seem to stand in for this genome's matching genes.

1. rxn11894 (rxn11894_c), EC 1.1.1.-
   9-cis-Retinol + NADP <=> 9-cis-Retinal + NADPH + H+  (cytosol)
   Genes: mad:HP15_3924 or dfc:DFI_07860 or miz:BAB75_18410 or nax:HC341_14005 or kak:Kalk_16770

2. Retinol: Nadp+ Oxidoreductase (rxn33016_c), EC 1.1.1.-, 1.1.1.300
   Retinol + NADP <=> Retinal + NADPH + H+  (cytosol)
   Genes: mad:HP15_3924 or dfc:DFI_07860 or miz:BAB75_18410 or nax:HC341_14005 or kak:Kalk_16770

3. Retinol Dehydrogenase (rxn32074_c), EC 1.1.1.1, 1.1.1.105
   NAD + Retinol <=> NADH + H+ + Retinal  (cytosol)
   Genes: bpe:BP0777 or hya:HY04AAS1_1631 or rha:RHA1_ro06735 or mmv:MYCMA_0521 or miz:BAB75_25760 or toy:FO059_07865 or atu:Atu5240 or msal:DSM43276_04508 or dal:Dalk_4703 or efa:EF0111

Genes: mad:HP15_3924, dfc:DFI_07860, miz:BAB75_18410, nax:HC341_14005, kak:Kalk_16770, bpe:BP0777, hya:HY04AAS1_1631, rha:RHA1_ro06735, mmv:MYCMA_0521, miz:BAB75_25760, toy:FO059_07865, atu:Atu5240, msal:DSM43276_04508, dal:Dalk_4703, efa:EF0111